Fatty acid elongation (even-chain) in Homo sapiens
Subsystem of Generic genome-scale metabolic model of Homo sapiens (QuantitativeBiology/ai-hackathon-humangem), a genome-scale metabolic model of Homo sapiens. It holds 20 reactions and 15 genes.

1. very-long-chain 3-oxoacyl-CoA synthase (malonyl-CoA), EC 2.3.1.199
   H+ + malonyl-CoA + palmitoyl-CoA => 3-oxooctadecanoyl-CoA + CO2 + CoA  (cytosol)
   Genes: ELOVL5 or ELOVL1 or ELOVL4 or ELOVL3 or ELOVL7 or ELOVL6 or ELOVL2
   Evidence: PMID 16564093, 19505953, 17583696, 12032166, 11567032

2. 3-hydroxyoctadecanoyl-CoA:NADP+ oxidoreductase, EC 1.1.1.330
   3-oxooctadecanoyl-CoA + H+ + NADPH => 3-hydroxyoctadecanoyl-CoA + NADP+  (cytosol)
   Genes: HSD17B12
   Evidence: PMID 10479480, 12482854

3. very-long-chain (3R)-3-hydroxyacyl-CoA dehydratase (3-hydroxyoctadecanoyl-CoA), EC 4.2.1.134
   3-hydroxyoctadecanoyl-CoA => (2E)-octadecenoyl-CoA + H2O  (cytosol)
   Genes: HACD3 or HIGD2A or HACD1 or HACD4 or HACD2
   Evidence: PMID 16564093, 4379659

4. octadecanoyl-CoA:NADP+ trans-2-oxidoreductase, EC 1.3.1.93
   (2E)-octadecenoyl-CoA + H+ + NADPH => NADP+ + stearoyl-CoA  (cytosol)
   Genes: TECR or TECRL
   Evidence: PMID 12482854, 10479480

5. very-long-chain 3-oxoacyl-CoA synthase (malonyl-CoA), EC 2.3.1.199
   H+ + malonyl-CoA + stearoyl-CoA => 3-oxoeicosanoyl-CoA + CO2 + CoA  (cytosol)
   Genes: ELOVL5 or ELOVL1 or ELOVL4 or ELOVL3 or ELOVL7 or ELOVL6 or ELOVL2
   Evidence: PMID 10479480

6. hydroxysteroid 17-beta dehydrogenase (3-oxoeicosanoyl-CoA), EC 1.1.1.330
   3-oxoeicosanoyl-CoA + H+ + NADPH => 3-hydroxyeicosanoyl-CoA + NADP+  (cytosol)
   Genes: HSD17B12
   Evidence: PMID 10479480

7. very-long-chain (3R)-3-hydroxyacyl-CoA dehydratase (3-hydroxyeicosanoyl-CoA), EC 4.2.1.134
   3-hydroxyeicosanoyl-CoA => (2E)-eicosenoyl-CoA + H2O  (cytosol)
   Genes: HACD3 or HIGD2A or HACD1 or HACD4 or HACD2
   Evidence: PMID 10479480

8. very-long-chain enoyl-CoA reductase ((2E)-eicosenoyl-CoA), EC 1.3.1.93
   (2E)-eicosenoyl-CoA + H+ + NADPH => eicosanoyl-CoA + NADP+  (cytosol)
   Genes: TECR or TECRL
   Evidence: PMID 10479480

9. very-long-chain 3-oxoacyl-CoA synthase (eicosanoyl-CoA), EC 2.3.1.199
   eicosanoyl-CoA + H+ + malonyl-CoA => 3-oxodocosanoyl-CoA + CO2 + CoA  (cytosol)
   Genes: ELOVL5 or ELOVL1 or ELOVL4 or ELOVL3 or ELOVL7 or ELOVL6 or ELOVL2
   Evidence: PMID 10479480, 19826053

10. hydroxysteroid 17-beta dehydrogenase (3-oxodocosanoyl-CoA), EC 1.1.1.330
   3-oxodocosanoyl-CoA + H+ + NADPH => 3-hydroxydocosanoyl-CoA + NADP+  (cytosol)
   Genes: HSD17B12
   Evidence: PMID 10479480

11. very-long-chain (3R)-3-hydroxyacyl-CoA dehydratase (3-hydroxydocosanoyl-CoA), EC 4.2.1.134
   3-hydroxydocosanoyl-CoA => (2E)-docosenoyl-CoA + H2O  (cytosol)
   Genes: HACD3 or HIGD2A or HACD1 or HACD4 or HACD2
   Evidence: PMID 10479480

12. very-long-chain enoyl-CoA reductase ((2E)-docosenoyl-CoA), EC 1.3.1.93
   (2E)-docosenoyl-CoA + H+ + NADPH => docosanoyl-CoA + NADP+  (cytosol)
   Genes: TECR or TECRL
   Evidence: PMID 10479480

13. very-long-chain 3-oxoacyl-CoA synthase (docosanoyl-CoA), EC 2.3.1.199
   docosanoyl-CoA + H+ + malonyl-CoA => 3-oxotetracosanoyl-CoA + CO2 + CoA  (cytosol)
   Genes: ELOVL5 or ELOVL1 or ELOVL4 or ELOVL3 or ELOVL7 or ELOVL6 or ELOVL2
   Evidence: PMID 10479480

14. hydroxysteroid 17-beta dehydrogenase (3-oxotetracosanoyl-CoA), EC 1.1.1.330
   3-oxotetracosanoyl-CoA + H+ + NADPH => 3-hydroxytetracosanoyl-CoA + NADP+  (cytosol)
   Genes: HSD17B12
   Evidence: PMID 10479480

15. very-long-chain (3R)-3-hydroxyacyl-CoA dehydratase (3-hydroxytetracosanoyl-CoA), EC 4.2.1.134
   3-hydroxytetracosanoyl-CoA => (2E)-tetracosenoyl-CoA + H2O  (cytosol)
   Genes: HACD3 or HIGD2A or HACD1 or HACD4 or HACD2
   Evidence: PMID 10479480

16. very-long-chain enoyl-CoA reductase ((2E)-tetracosenoyl-CoA), EC 1.3.1.93
   (2E)-tetracosenoyl-CoA + H+ + NADPH => NADP+ + tetracosanoyl-CoA  (cytosol)
   Genes: TECR or TECRL
   Evidence: PMID 10479480

17. very-long-chain 3-oxoacyl-CoA synthase (malonyl-CoA), EC 2.3.1.199
   H+ + malonyl-CoA + tetracosanoyl-CoA => 3-oxohexacosanoyl-CoA + CO2 + CoA  (cytosol)
   Genes: ELOVL5 or ELOVL1 or ELOVL4 or ELOVL3 or ELOVL7 or ELOVL6 or ELOVL2
   Evidence: PMID 18728184, 16036915

18. hydroxysteroid 17-beta dehydrogenase (3-oxohexacosanoyl-CoA), EC 1.1.1.330
   3-oxohexacosanoyl-CoA + H+ + NADPH => 3-hydroxyhexacosanoyl-CoA + NADP+  (cytosol)
   Genes: HSD17B12

19. very-long-chain (3R)-3-hydroxyacyl-CoA dehydratase (3-hydroxyhexacosanoyl-CoA), EC 4.2.1.134
   3-hydroxyhexacosanoyl-CoA => (2E)-hexacosenoyl-CoA + H2O  (cytosol)
   Genes: HACD3 or HIGD2A or HACD1 or HACD4 or HACD2

20. very-long-chain enoyl-CoA reductase ((2E)-hexacosenoyl-CoA), EC 1.3.1.93
   (2E)-hexacosenoyl-CoA + H+ + NADPH => hexacosanoyl-CoA + NADP+  (cytosol)
   Genes: TECR or TECRL

Genes: ELOVL5, ELOVL1, ELOVL4, ELOVL3, ELOVL7, ELOVL6, ELOVL2, HSD17B12, HACD3, HIGD2A, HACD1, HACD4, HACD2, TECR, TECRL